# alpha-Linolenic acid metabolism - Burkholderia pseudomallei MSHR146
KEGG pathway bpsu00592
Organism: Burkholderia pseudomallei MSHR146 (Prokaryotes > Bacteria > Betaproteobacteria > Burkholderia)
Derived from the reference map by orthology, which does not show that the pathway is active here.
Class: Metabolism > Lipid metabolism

Reactions
* 3-Oxo-OPC8-CoA => OPC6-CoA. OPC6-CoA + Acetyl-CoA <=> CoA + 3-Oxo-OPC8-CoA (R07891, EC 2.3.1.16). Catalysed by acetyl-CoA acyltransferase: BBN_2900.
* 3-Oxo-OPC6-CoA => OPC4-CoA. OPC4-CoA + Acetyl-CoA <=> CoA + 3-Oxo-OPC6-CoA (R07895, EC 2.3.1.16). Catalysed by acetyl-CoA acyltransferase: BBN_2900.
* 3-Oxo-OPC4-CoA => (+)-7-Isojasmonic acid CoA. (+)-7-Isojasmonic acid CoA + Acetyl-CoA <=> CoA + 3-Oxo-OPC4-CoA (R07899, EC 2.3.1.16). Catalysed by acetyl-CoA acyltransferase: BBN_2900.
